Nucleotides and nucleic acids in an organism or community that the file does not name
Subsystem of GCF_042847175.1 (pascalaldo/bigg_models_data), a genome-scale metabolic model of an organism or community that the file does not name. It holds 7 reactions and 3 genes.
The model file names no subsystems; reactions are grouped by the subsystem or pathway that their identifiers have in BiGG, VMH, KEGG or MetaCyc, so a group may be only a fragment of its pathway.

1. Deoxycytidine kinase, EC 2.7.1.145, 2.7.1.213, 2.7.1.74
   ATP + Deoxycytidine => ADP + DCMP + H+  (cytosol)
   Genes: CLOINNGCF_042847175_20105

2. NAD kinase  GTP, EC 2.7.1.23
   GTP + NAD+ => GDP + H+ + NADP+  (cytosol)
   Genes: CLOINNGCF_042847175_00075

3. NAD kinase  dATP, EC 2.7.1.23
   DATP + NAD+ => DADP + H+ + NADP+  (cytosol)
   Genes: CLOINNGCF_042847175_00075

4. NAD kinase  dGTP, EC 2.7.1.23
   DGTP + NAD+ => DGDP + H+ + NADP+  (cytosol)
   Genes: CLOINNGCF_042847175_00075

5. NAD kinase  dCTP, EC 2.7.1.23
   DCTP + NAD+ => DCDP + H+ + NADP+  (cytosol)
   Genes: CLOINNGCF_042847175_00075

6. NAD kinase  dTTP, EC 2.7.1.23
   DTTP + NAD+ => DTDP + H+ + NADP+  (cytosol)
   Genes: CLOINNGCF_042847175_00075

7. Phosphoribosylaminoimidazole synthetase, EC 6.3.3.1
   ATP + 2-(Formamido)-N1-(5-phospho-D-ribosyl)acetamidine => ADP + 5-amino-1-(5-phospho-D-ribosyl)imidazole + H+ + Phosphate  (cytosol)
   Genes: CLOINNGCF_042847175_00315